CoA synthesis in Blautia torques ERR2221100
Subsystem of AGORA2 Blautia torques ERR2221100, a genome-scale metabolic model of Blautia torques ERR2221100, version 2.01. It holds 10 reactions and 9 genes.

reaction | equation | compartment | EC | gene rule | PMID
acyl-carrier protein synthase | apoprotein + CoA => acyl carrier protein + H+ + adenosine 3,5-bismonophosphate(4-) | cytosol | 2.7.8.7 | - | -
3-methyl-2-oxobutanoate hydroxymethyltransferase | 3-methyl-2-oxobutanoate + H2O + 5,10-Methylenetetrahydrofolate => 2-Dehydropantoate + 5,6,7,8-Tetrahydrofolate | cytosol | 2.1.2.11 | - | -
2 dehydropantoate 2 reductase | 2-Dehydropantoate + H+ + NADPH <=> NADP+ + (R)-Pantoate | cytosol | 1.1.1.169 | ERR2221100.contigs.RAST.CDS.2131 or (ERR2221100.contigs.RAST.CDS.905 or ERR2221100.contigs.RAST.CDS.2532 or ERR2221100.contigs.RAST.CDS.2531) | -
pantothenate synthase | beta-alanine + ATP + (R)-Pantoate => AMP + H+ + (R)-Pantothenate + Diphosphate | cytosol | 6.3.2.1 | ERR2221100.contigs.RAST.CDS.229 | -
Pantothenate Kinase | ATP + (R)-Pantothenate => D-4-Phosphopantothenate + ADP + H+ | cytosol | 2.7.1.33 | ERR2221100.contigs.RAST.CDS.1777 | -
Phosphopantothenate-Cysteine Ligase | D-4-Phosphopantothenate + ATP + L-cysteine => N-((R)-4-Phosphopantothenoyl)-L-cysteine + AMP + H+ + Diphosphate | cytosol | 6.3.2.-, 6.3.2.5 | ERR2221100.contigs.RAST.CDS.1776 | -
Phosphopantothenoylcysteine Decarboxylase | N-((R)-4-Phosphopantothenoyl)-L-cysteine + H+ => CO2 + Pantetheine 4-phosphate | cytosol | 4.1.1.36 | ERR2221100.contigs.RAST.CDS.1776 and ERR2221100.contigs.RAST.CDS.1776 | -
Phosphopantetheine Adenylyltransferase (Ec 2.7.7.3) | ATP + H+ + Pantetheine 4-phosphate => Dephospho-CoA + Diphosphate | cytosol | - | ERR2221100.contigs.RAST.CDS.2801 | -
Dephospho Coenzyme A Kinase | ATP + Dephospho-CoA => ADP + CoA + H+ | cytosol | 2.7.1.24 | ERR2221100.contigs.RAST.CDS.2266 | -
(R)-4-Phosphopantothenate:L-Cysteine Ligase Ec:6.3.2.5 | D-4-Phosphopantothenate + CTP + L-cysteine => N-((R)-4-Phosphopantothenoyl)-L-cysteine + CMP + H+ + Diphosphate | cytosol | 6.3.2.5 | ERR2221100.contigs.RAST.CDS.1776 | -

Genes: ERR2221100.contigs.RAST.CDS.2266, ERR2221100.contigs.RAST.CDS.2131, ERR2221100.contigs.RAST.CDS.905, ERR2221100.contigs.RAST.CDS.2532, ERR2221100.contigs.RAST.CDS.2531, ERR2221100.contigs.RAST.CDS.229, ERR2221100.contigs.RAST.CDS.1777, ERR2221100.contigs.RAST.CDS.1776, ERR2221100.contigs.RAST.CDS.2801